beta-Alanine metabolism in Fusobacterium nucleatum subsp. nucleatum ATCC 23726
Subsystem of 525283.9 (emmamglass/PATHGENN), a genome-scale metabolic model of Fusobacterium nucleatum subsp. nucleatum ATCC 23726. It holds 3 reactions and 3 genes.
The model file names no subsystems; reactions are grouped by the subsystem or pathway that their identifiers have in BiGG, VMH, KEGG or MetaCyc, so a group may be only a fragment of its pathway.
Identifiers like psyt:DSAG12_01122 are KEGG genes, often of other species, which seem to stand in for this genome's matching genes.

- Acrylyl-CoA + FADH2 => Propionyl-CoA + FAD in the cytosol. Propanoyl-Coa:(Acceptor) 2,3-Oxidoreductase (EC 1.3.99.3), encoded by psyt:DSAG12_01122.
- 3-Aminopropanal + H2O + NAD <=> beta-Alanine + NADH + 2 H+ in the cytosol. 3-aminopropanal:NAD+ oxidoreductase (EC 1.2.1.-, 1.2.1.19, 1.2.1.3), encoded by fhw:RN87_05310.
- H+ + Malonyl-CoA => CO2 + Acetyl-CoA in the cytosol. Malonyl-CoA Decarboxylase (EC 4.1.1.9), encoded by sme:SMa0151.